One subsystem of KBase model GCF_000013665.1, a genome-scale metabolic model of Saccharophagus degradans 2-40: 3 reactions and 4 genes.
The model file names no subsystems; reactions are grouped by the subsystem or pathway that their identifiers have in BiGG, VMH, KEGG or MetaCyc, so a group may be only a fragment of its pathway.

reaction | equation | compartment | EC | gene rule | PMID
3-Hydroxypropionyl-CoA hydro-lyase | 3-Hydroxypropanoyl-CoA <=> H2O + Acrylyl-CoA | cytosol | 4.2.1.116, 4.2.1.17 | fadB [SDE_RS08410] and SDE_RS12455 | -
L-aspartate 1-carboxy-lyase (beta-alanine-forming) | L-Aspartate + H+ => CO2 + beta-Alanine | cytosol | 4.1.1.11, 4.1.1.15 | panD [SDE_RS05570] | -
(R)-Pantoate:beta-alanine ligase (AMP-forming) | ATP + beta-Alanine + Pantoate => PPi + AMP + 2 H+ + PAN | cytosol | 6.3.2.1 | panC [SDE_RS05565] | -

Subsystem: beta-Alanine metabolism